One subsystem of AGORA2 Escherichia coli KTE172, a genome-scale metabolic model of Escherichia coli KTE172, version 2.01: 13 reactions and 20 genes.

1. Formate Dehydrogenase, EC 1.2.1.2
   Formate + NAD+ => CO2 + NADH  (cytosol)
   Genes: G434_RS21865 or (G434_RS21875 or G434_RS21880) or G434_RS21870 or G434_RS21735 or G434_RS08795 or G434_RS08805 or G434_RS08800 or G434_RS08785
   Rhea 15988; KEGG R00519; MetaNetX MNXR99475

2. Glycolaldehyde dehydrogenase, EC 1.2.1.21
   glycolaldehyde + H2O + NAD+ <=> glycolate + 2 H+ + NADH  (cytosol)
   Genes: G434_RS22175
   MetaNetX MNXR2565

3. Glyoxylate synthase, reversible, EC 2.3.3.9
   CoA + H+ + L-malate <=> Acetyl-CoA + glyoxylate + H2O  (cytosol)
   Genes: 1279005.3.3362_44.peg
   MetaNetX MNXR3388

4. glyoxalate carboligase, EC 4.1.1.47
   2 glyoxylate + H+ => 2-Hydroxy-3-oxopropanoate + CO2  (cytosol)
   Genes: G434_RS03455
   MetaNetX MNXR2736

5. hydroxypyruvate isomerase, EC 5.3.1.22
   3-hydroxypyruvate <=> 2-Hydroxy-3-oxopropanoate  (cytosol)
   Genes: G434_RS03450
   MetaNetX MNXR3014

6. tartronate semialdehyde reductase irreversible
   2-Hydroxy-3-oxopropanoate + H+ + NADH => D-glycerate + NAD+  (cytosol)
   Genes: G434_RS12705 or G434_RS03445

7. tartronate semialdehyde reductase, NADP, EC 1.1.1.60
   2-Hydroxy-3-oxopropanoate + H+ + NADPH <=> D-glycerate + NADP+  (cytosol)
   Genes: G434_RS12705 or G434_RS03445
   MetaNetX MNXR6034

8. lacaldehyde reductase (S-propane-1,2-diol forming), EC 1.1.1.77
   H+ + (S)-lactaldehyde + NADH <=> (S)-propane-1,2-diol + NAD+  (cytosol)
   Genes: G434_RS14580
   Rhea 15936; KEGG R02258; MetaNetX MNXR95714

9. Phosphoglycolate Phosphatase, EC 3.1.3.18
   2-phosphonatoglycolate(3-) + H2O => glycolate + phosphate  (cytosol)
   Genes: G434_RS11565
   MetaNetX MNXR4193

10. (R,R)-tartrate carboxy-lyase (D-glycerate-forming), irreversible
   H+ + L-tartrate => CO2 + D-glycerate  (cytosol)
   Genes: G434_RS20110 and G434_RS20110

11. L(+)-tartrate dehydratase, EC 4.2.1.32
   L-tartrate => H2O + Oxaloacetate  (cytosol)
   Genes: G434_RS13000 or G434_RS13005
   MetaNetX MNXR8544

12. tartrate dehydrogenase, EC 1.1.1.93
   NAD+ + L-tartrate <=> H+ + NADH + Oxaloglycolate  (cytosol)
   Genes: G434_RS20110 and G434_RS20110
   MetaNetX MNXR93883

13. meso-Tartaric acid:NAD+ oxidoreductase, EC 1.1.1.93
   NAD+ + meso-Tartrate <=> H+ + NADH + Oxaloglycolate  (cytosol)
   Genes: G434_RS20110 and G434_RS20110
   MetaNetX MNXR7120

Genes: G434_RS21865, G434_RS21875, G434_RS21880, G434_RS21870, G434_RS21735, G434_RS08795, G434_RS08805, G434_RS08800, G434_RS08785, G434_RS22175, G434_RS03455, 1279005.3.3362_44.peg, G434_RS03450, G434_RS14580, G434_RS11565, G434_RS20110, G434_RS13000, G434_RS13005, G434_RS12705, G434_RS03445

Subsystem: Glyoxylate and dicarboxylate metabolism